Microbial metabolism in diverse environments - Ketogulonicigenium robustum (part 1 of 2)
KEGG pathway kro01120
Organism: Ketogulonicigenium robustum (Prokaryotes > Bacteria > Alphaproteobacteria > Ketogulonicigenium)
Derived from the reference map by orthology, which does not show that the pathway is active here.
Class: Pathway map

Pentose phosphate pathway (Pentose phosphate cycle) (module M00004, complete in this genome)
(1) beta-D-Glucose 6-phosphate <=> D-Glucono-1,5-lactone 6-phosphate. beta-D-Glucose 6-phosphate + NADP+ <=> D-Glucono-1,5-lactone 6-phosphate + NADPH + H+ (R02736, EC 1.1.1.363, 1.1.1.49). Catalysed by glucose-6-phosphate 1-dehydrogenase: zwf (BVG79_01364). Alternatively: beta-D-Glucose 6-phosphate + NAD+ <=> D-Glucono-1,5-lactone 6-phosphate + NADH + H+ (R10907, EC 1.1.1.363). Catalysed by glucose-6-phosphate 1-dehydrogenase: zwf.
(2) D-Glucono-1,5-lactone 6-phosphate <=> 6-Phospho-D-gluconate. D-Glucono-1,5-lactone 6-phosphate + H2O <=> 6-Phospho-D-gluconate (R02035, EC 3.1.1.31). Catalysed by 6-phosphogluconolactonase: pgl (BVG79_01363); 6-phosphogluconolactonase: pgl (BVG79_01959).
(3) 6-Phospho-D-gluconate <=> D-Ribulose 5-phosphate. 6-Phospho-D-gluconate + NADP+ <=> D-Ribulose 5-phosphate + CO2 + NADPH + H+ (R01528, EC 1.1.1.44). Catalysed by 6-phosphogluconate dehydrogenase: gntZ (BVG79_00623). Alternatively: 6-Phospho-D-gluconate + NAD+ <=> D-Ribulose 5-phosphate + CO2 + NADH + H+ (R10221, EC 1.1.1.343). Catalysed by 6-phosphogluconate dehydrogenase: gntZ.
(4) D-Ribulose 5-phosphate <=> D-Xylulose 5-phosphate (R01529, EC 5.1.3.1). Catalysed by ribulose-phosphate 3-epimerase: rpe (BVG79_02294).
(5) From the product of step 3: D-Ribulose 5-phosphate <=> D-Ribose 5-phosphate. D-Ribose 5-phosphate <=> D-Ribulose 5-phosphate (R01056, EC 5.3.1.6). Catalysed by ribose 5-phosphate isomerase A: BVG79_00611.
(6) D-Ribose 5-phosphate + D-Xylulose 5-phosphate <=> Sedoheptulose 7-phosphate + D-Glyceraldehyde 3-phosphate. Sedoheptulose 7-phosphate + D-Glyceraldehyde 3-phosphate <=> D-Ribose 5-phosphate + D-Xylulose 5-phosphate (R01641, EC 2.2.1.1). Catalysed by transketolase: tktA (BVG79_01724).
(7) Sedoheptulose 7-phosphate + D-Glyceraldehyde 3-phosphate <=> D-Erythrose 4-phosphate + D-Fructose 6-phosphate (R08575, EC 2.2.1.2). Catalysed by transaldolase: talA (BVG79_01482).
(8) D-Erythrose 4-phosphate + D-Xylulose 5-phosphate <=> D-Fructose 6-phosphate + D-Glyceraldehyde 3-phosphate. D-Fructose 6-phosphate + D-Glyceraldehyde 3-phosphate <=> D-Erythrose 4-phosphate + D-Xylulose 5-phosphate (R01067, EC 2.2.1.1). Catalysed by transketolase: tktA.
(9) D-Fructose 6-phosphate <=> alpha-D-Glucose 6-phosphate. alpha-D-Glucose 6-phosphate <=> D-Fructose 6-phosphate (R13199, EC 5.3.1.9). Catalysed by glucose-6-phosphate isomerase: pgi (BVG79_01362).
(10) alpha-D-Glucose 6-phosphate <=> beta-D-Glucose 6-phosphate (R02739, EC 5.3.1.9). Catalysed by glucose-6-phosphate isomerase: pgi.

Entner-Doudoroff pathway, glucose-6P => glyceraldehyde-3P + pyruvate (module M00008, complete in this genome)
(1) beta-D-Glucose 6-phosphate <=> D-Glucono-1,5-lactone 6-phosphate. Reaction R02736 (zwf), as in step 1 of module M00004.
(2) D-Glucono-1,5-lactone 6-phosphate <=> 6-Phospho-D-gluconate. Reaction R02035 (pgl), as in step 2 of module M00004.
(3) 6-Phospho-D-gluconate <=> 2-Dehydro-3-deoxy-6-phospho-D-gluconate. 6-Phospho-D-gluconate <=> 2-Dehydro-3-deoxy-6-phospho-D-gluconate + H2O (R02036, EC 4.2.1.12). Catalysed by phosphogluconate dehydratase: edd (BVG79_p1000074).
(4) 2-Dehydro-3-deoxy-6-phospho-D-gluconate <=> D-Glyceraldehyde 3-phosphate + Pyruvate (R05605, EC 4.1.2.14). Catalysed by 2-dehydro-3-deoxyphosphogluconate aldolase / (4S)-4-hydroxy-2-oxoglutarate aldolase: eda (BVG79_p1000073).

CAM (Crassulacean acid metabolism), light (module M00169, complete in this genome)
(1) (S)-Malate <=> Pyruvate + CO2. (S)-Malate + NADP+ <=> Pyruvate + CO2 + NADPH + H+ (R00216, EC 1.1.1.40). Catalysed by malate dehydrogenase (oxaloacetate-decarboxylating)(NADP+): maeB (BVG79_p1000015).
(2) Pyruvate <=> Phosphoenolpyruvate. ATP + Pyruvate + Orthophosphate <=> AMP + Phosphoenolpyruvate + Diphosphate (R00206, EC 2.7.9.1). Catalysed by pyruvate, orthophosphate dikinase: ppdK (BVG79_00769).

Reductive pentose phosphate cycle (Calvin cycle) (module M00165, partly present)
(1) CO2 + D-Ribulose 1,5-bisphosphate <=> 3-Phospho-D-glycerate. Reaction R00024. No gene is listed for this step.
(2) 3-Phospho-D-glycerate <=> 3-Phospho-D-glyceroyl phosphate. ATP + 3-Phospho-D-glycerate <=> ADP + 3-Phospho-D-glyceroyl phosphate (R01512, EC 2.7.2.3). Catalysed by phosphoglycerate kinase: pgk (BVG79_00938).
(3) 3-Phospho-D-glyceroyl phosphate <=> D-Glyceraldehyde 3-phosphate. D-Glyceraldehyde 3-phosphate + Orthophosphate + NAD+ <=> 3-Phospho-D-glyceroyl phosphate + NADH + H+ (R01061, EC 1.2.1.12). Catalysed by glyceraldehyde 3-phosphate dehydrogenase (phosphorylating): gapA (BVG79_01727).
(4) D-Glyceraldehyde 3-phosphate <=> Glycerone phosphate (R01015, EC 5.3.1.1). Catalysed by triosephosphate isomerase (TIM): tpiA (BVG79_01173).
(5) D-Glyceraldehyde 3-phosphate + Glycerone phosphate <=> D-Fructose 1,6-bisphosphate. D-Fructose 1,6-bisphosphate <=> Glycerone phosphate + D-Glyceraldehyde 3-phosphate (R01068, EC 4.1.2.13). Catalysed by fructose-bisphosphate aldolase, class I: fbaB (BVG79_00937).
(6) D-Fructose 1,6-bisphosphate <=> D-Fructose 6-phosphate. D-Fructose 1,6-bisphosphate + H2O <=> D-Fructose 6-phosphate + Orthophosphate (R00762, EC 3.1.3.11). Catalysed by fructose-1,6-bisphosphatase II / sedoheptulose-1,7-bisphosphatase: glpX (BVG79_02114).
(7) D-Fructose 6-phosphate + D-Glyceraldehyde 3-phosphate <=> D-Erythrose 4-phosphate + D-Xylulose 5-phosphate. Reaction R01067 (tktA), as in step 8 of module M00004.
(8) D-Erythrose 4-phosphate + Glycerone phosphate <=> Sedoheptulose 1,7-bisphosphate. Sedoheptulose 1,7-bisphosphate <=> Glycerone phosphate + D-Erythrose 4-phosphate (R01829, EC 4.1.2.13). Catalysed by fructose-bisphosphate aldolase, class I: fbaB.
(9) From the product of step 7: D-Erythrose 4-phosphate + D-Fructose 6-phosphate <=> Sedoheptulose 7-phosphate + D-Glyceraldehyde 3-phosphate. Reaction R08575 (talA), as in step 7 of module M00004.
(10) From the product of step 8: Sedoheptulose 1,7-bisphosphate <=> Sedoheptulose 7-phosphate. Sedoheptulose 1,7-bisphosphate + H2O <=> Sedoheptulose 7-phosphate + Orthophosphate (R01845, EC 3.1.3.11, 3.1.3.37). Catalysed by fructose-1,6-bisphosphatase II / sedoheptulose-1,7-bisphosphatase: glpX.
(11) Sedoheptulose 7-phosphate + D-Glyceraldehyde 3-phosphate <=> D-Ribose 5-phosphate + D-Xylulose 5-phosphate. Reaction R01641 (tktA), as in step 6 of module M00004.
(12) D-Ribose 5-phosphate <=> D-Ribulose 5-phosphate. Reaction R01056 (BVG79_00611), as in step 5 of module M00004.
(13) From the product of step 11: D-Xylulose 5-phosphate <=> D-Ribulose 5-phosphate. Reaction R01529 (rpe), as in step 4 of module M00004.
(14) D-Ribulose 5-phosphate <=> D-Ribulose 1,5-bisphosphate. Reaction R01523. No gene is listed for this step.

Reductive citrate cycle (Arnon-Buchanan cycle) (module M00173, partly present)
(1) Acetyl-CoA <=> Pyruvate. Reaction R01196 or R10866. No gene is listed for this step.
(2) Pyruvate <=> Phosphoenolpyruvate. Reaction R00206 (ppdK), as in step 2 of module M00169.
(3) Phosphoenolpyruvate <=> Oxaloacetate. Reaction R00345. No gene is listed for this step.
Alternative to steps 2-3: Pyruvate <=> Oxaloacetate. ATP + Pyruvate + HCO3- <=> ADP + Orthophosphate + Oxaloacetate (R00344, EC 6.4.1.1). Catalysed by pyruvate carboxylase: pyc (BVG79_01589).
(4) Oxaloacetate <=> (S)-Malate. (S)-Malate + NAD+ <=> Oxaloacetate + NADH + H+ (R00342, EC 1.1.1.37). Catalysed by malate dehydrogenase: mdh (BVG79_00132).
(5) (S)-Malate <=> Fumarate. (S)-Malate <=> Fumarate + H2O (R01082, EC 4.2.1.2). Catalysed by fumarate hydratase, class II: fumC (BVG79_01357).
(6) Fumarate <=> Succinate. Quinone + Succinate <=> Hydroquinone + Fumarate (R02164, EC 1.3.5.1). Catalysed by succinate dehydrogenase flavoprotein subunit: sdhA (BVG79_00135); succinate dehydrogenase iron-sulfur subunit: sdhB (BVG79_00139); succinate dehydrogenase cytochrome b subunit: sdhC (BVG79_00133); succinate dehydrogenase membrane anchor subunit: sdhD (BVG79_00134).
(7) Succinate <=> Succinyl-CoA. ATP + Succinate + CoA <=> ADP + Orthophosphate + Succinyl-CoA (R00405, EC 6.2.1.5). Catalysed by succinyl-CoA synthetase alpha subunit: sucD (BVG79_00129); succinyl-CoA synthetase beta subunit: sucC (BVG79_00130).
(8) Succinyl-CoA <=> 2-Oxoglutarate. Reaction R01197. No gene is listed for this step.
(9) 2-Oxoglutarate <=> Isocitrate. Isocitrate + NADP+ <=> 2-Oxoglutarate + CO2 + NADPH + H+ (R00267, EC 1.1.1.42). Catalysed by isocitrate dehydrogenase: icd (BVG79_01041).
(10) Isocitrate <=> cis-Aconitate. Isocitrate <=> cis-Aconitate + H2O (R01900, EC 4.2.1.3). Catalysed by aconitate hydratase A / 2-methylisocitrate dehydratase: acnA (BVG79_01200).
(11) cis-Aconitate <=> Citrate. Citrate <=> cis-Aconitate + H2O (R01325, EC 4.2.1.3). Catalysed by aconitate hydratase A / 2-methylisocitrate dehydratase: acnA.
(12) Citrate <=> (3S)-Citryl-CoA. Reaction R01322. No gene is listed for this step.
(13) (3S)-Citryl-CoA <=> Oxaloacetate + Acetyl-CoA. Reaction R00354. No gene is listed for this step.

Formaldehyde assimilation, serine pathway (module M00346, partly present)
(1) Glycine <=> L-Serine. 5,10-Methylenetetrahydrofolate + Glycine + H2O <=> Tetrahydrofolate + L-Serine (R00945, EC 2.1.2.1). Catalysed by glycine hydroxymethyltransferase: glyA (BVG79_01782).
(2) L-Serine <=> Hydroxypyruvate. L-Serine + Glyoxylate <=> Hydroxypyruvate + Glycine (R00588, EC 2.6.1.45). Catalysed by alanine-glyoxylate transaminase / serine-glyoxylate transaminase / serine-pyruvate transaminase: BVG79_01811.
(3) Hydroxypyruvate <=> D-Glycerate. Reaction R01388. No gene is listed for this step.
(4) D-Glycerate <=> 2-Phospho-D-glycerate. D-Glycerate + ATP <=> 2-Phospho-D-glycerate + ADP (R08572, EC 2.7.1.165). Catalysed by glycerate 2-kinase: ttuD (BVG79_01264).
(5) 2-Phospho-D-glycerate <=> Phosphoenolpyruvate. 2-Phospho-D-glycerate <=> Phosphoenolpyruvate + H2O (R00658, EC 4.2.1.11). Catalysed by enolase 1/2/3: eno (BVG79_01708).
(6) Phosphoenolpyruvate <=> Oxaloacetate. Reaction R00345. No gene is listed for this step.
(7) Oxaloacetate <=> (S)-Malate. Reaction R00342 (mdh), as in step 4 of module M00173.
(8) (S)-Malate <=> L-Malyl-CoA. Reaction R01256. No gene is listed for this step.
(9) L-Malyl-CoA <=> Glyoxylate. Reaction R00473. No gene is listed for this step.
(10) Glyoxylate <=> Glycine. Reaction R00588 (BVG79_01811), as in step 2 of module M00346.

Methylcitrate cycle (module M00982, partly present)
(1) Oxaloacetate + Propanoyl-CoA <=> 2-Methylcitrate. Reaction R00931. No gene is listed for this step.
(2) 2-Methylcitrate <=> 2-Methyl-trans-aconitate. Reaction R11263. No gene is listed for this step.
(3) 2-Methyl-trans-aconitate <=> (Z)-But-2-ene-1,2,3-tricarboxylate. Reaction R11264. No gene is listed for this step.
Alternative to steps 2-3: 2-Methylcitrate <=> (Z)-But-2-ene-1,2,3-tricarboxylate. 2-Methylcitrate <=> (Z)-But-2-ene-1,2,3-tricarboxylate + H2O (R04424, EC 4.2.1.79). Catalysed by 2-methylcitrate dehydratase: prpD (BVG79_01507).
(4) (Z)-But-2-ene-1,2,3-tricarboxylate <=> (2S,3R)-3-Hydroxybutane-1,2,3-tricarboxylate. (2S,3R)-3-Hydroxybutane-1,2,3-tricarboxylate <=> (Z)-But-2-ene-1,2,3-tricarboxylate + H2O (R04425, EC 4.2.1.99). Catalysed by aconitate hydratase A / 2-methylisocitrate dehydratase: acnA.
(5) (2S,3R)-3-Hydroxybutane-1,2,3-tricarboxylate <=> Succinate. (2S,3R)-3-Hydroxybutane-1,2,3-tricarboxylate <=> Pyruvate + Succinate (R00409, EC 4.1.3.30). Catalysed by methylisocitrate lyase: prpB (BVG79_01505).
(6) Succinate <=> Fumarate. Reaction R02164 (sdhA, sdhB, sdhC, sdhD), as in step 6 of module M00173.
(7) Fumarate <=> (S)-Malate. Reaction R01082 (fumC), as in step 5 of module M00173.
(8) (S)-Malate <=> Oxaloacetate. Reaction R00342 (mdh), as in step 4 of module M00173.

Further reactions
Acetyl-CoA <=> Malonyl-CoA. ATP + Acetyl-CoA + HCO3- <=> ADP + Orthophosphate + Malonyl-CoA (R00742, EC 6.4.1.2). Catalysed by acetyl-CoA carboxylase, biotin carboxylase subunit: accC (BVG79_01462); acetyl-CoA carboxylase carboxyl transferase subunit alpha: accA (BVG79_00398); acetyl-CoA carboxylase carboxyl transferase subunit beta: accD (BVG79_00306); acetyl-CoA carboxylase biotin carboxyl carrier protein: accB (BVG79_01461); acetyl-CoA/propionyl-CoA/long-chain acyl-CoA carboxylase, biotin carboxylase, biotin carboxyl carrier protein: bccA (BVG79_p1000194).
Propanoyl-CoA <=> (S)-Methylmalonyl-CoA. ATP + Propanoyl-CoA + HCO3- <=> ADP + Orthophosphate + (S)-Methylmalonyl-CoA (R01859, EC 6.4.1.3). Catalysed by acetyl-CoA/propionyl-CoA/long-chain acyl-CoA carboxylase, biotin carboxylase, biotin carboxyl carrier protein: bccA.
Catechol <=> 2-Hydroxymuconate semialdehyde. Catechol + Oxygen <=> 2-Hydroxymuconate semialdehyde (R00816, EC 1.13.11.2). Catalysed by catechol 2,3-dioxygenase: catE (BVG79_00675), catE (BVG79_02020).
4-Methylcatechol <=> 2-Hydroxy-5-methyl-cis,cis-muconic semialdehyde. 4-Methylcatechol + Oxygen <=> 2-Hydroxy-5-methyl-cis,cis-muconic semialdehyde (R05295, EC 1.13.11.2). Catalysed by catechol 2,3-dioxygenase: catE.
Oxaloacetate + Acetyl-CoA <=> Citrate. Citrate + CoA <=> Acetyl-CoA + H2O + Oxaloacetate (R00351, EC 2.3.3.1). Catalysed by citrate synthase: gltA (BVG79_01712).
Isocitrate <=> Oxalosuccinate. Isocitrate + NADP+ <=> Oxalosuccinate + NADPH + H+ (R01899, EC 1.1.1.42). Catalysed by isocitrate dehydrogenase: icd.
Oxalosuccinate <=> 2-Oxoglutarate. Oxalosuccinate <=> 2-Oxoglutarate + CO2 (R00268, EC 1.1.1.42). Catalysed by isocitrate dehydrogenase: icd.
2-Oxoglutarate <=> L-Glutamate. L-Glutamate + NADP+ + H2O <=> 2-Oxoglutarate + Ammonia + NADPH + H+ (R00248, EC 1.4.1.13). Catalysed by glutamate synthase (NADPH) large chain: gltB (BVG79_02092); glutamate synthase (NADPH) small chain: gltD (BVG79_02094).
L-Lysine <=> 5-Aminopentanamide. L-Lysine + Oxygen <=> 5-Aminopentanamide + CO2 + H2O (R00449, EC 1.13.12.2). Catalysed by lysine 2-monooxygenase: iaaM (BVG79_p1000114).
5-Oxopentanoate <=> Glutarate. 5-Oxopentanoate + NAD+ + H2O <=> Glutarate + NADH + H+ (R02401, EC 1.2.1.20). Catalysed by succinate-semialdehyde dehydrogenase / glutarate-semialdehyde dehydrogenase: gabD (BVG79_00065), gabD (BVG79_00067).
trans-Cinnamate <=> cis-3-(3-Carboxyethenyl)-3,5-cyclohexadiene-1,2-diol. trans-Cinnamate + Oxygen + NADH + H+ <=> cis-3-(3-Carboxyethenyl)-3,5-cyclohexadiene-1,2-diol + NAD+ (R06783, EC 1.14.12.19). Catalysed by 3-phenylpropionate/trans-cinnamate dioxygenase ferredoxin reductase component: hcaD (BVG79_00317).
3-Oxoadipyl-CoA <=> Succinyl-CoA. Succinyl-CoA + Acetyl-CoA <=> CoA + 3-Oxoadipyl-CoA (R00829, EC 2.3.1.174). Catalysed by 3-oxoadipyl-CoA thiolase: fadA (BVG79_01947).
Acetate <=> Acetyl-CoA. ATP + Acetate + CoA <=> AMP + Diphosphate + Acetyl-CoA (R00235, EC 6.2.1.1). Catalysed by acetyl-CoA synthetase: acs (BVG79_01590).
10-Formyltetrahydrofolate <=> 5,10-Methenyltetrahydrofolate. 5,10-Methenyltetrahydrofolate + H2O <=> 10-Formyltetrahydrofolate + H+ (R01655, EC 3.5.4.9). Catalysed by methylenetetrahydrofolate dehydrogenase (NADP+) / methenyltetrahydrofolate cyclohydrolase: folD (BVG79_01685), folD (BVG79_01687), folD (BVG79_01743).
5,10-Methenyltetrahydrofolate <=> 5,10-Methylenetetrahydrofolate. 5,10-Methylenetetrahydrofolate + NADP+ <=> 5,10-Methenyltetrahydrofolate + NADPH (R01220, EC 1.5.1.5). Catalysed by methylenetetrahydrofolate dehydrogenase (NADP+) / methenyltetrahydrofolate cyclohydrolase: folD.
5,10-Methylenetetrahydrofolate <=> 5-Methyltetrahydrofolate. 5-Methyltetrahydrofolate + NAD+ <=> 5,10-Methylenetetrahydrofolate + NADH + H+ (R07168, EC 1.5.1.54). Catalysed by methylenetetrahydrofolate reductase (NADH): metF (BVG79_00353).
Maleamate <=> Maleic acid. Maleic acid + Ammonia <=> Maleamate + H2O (R03540, EC 3.5.1.107). Catalysed by maleamate amidohydrolase: BVG79_00051.
(2R)-3-Sulfolactate <=> 3-Sulfopyruvate. (2R)-3-Sulfolactate + NAD+ <=> 3-Sulfopyruvate + NADH + H+ (R07136, EC 1.1.1.37). Catalysed by malate dehydrogenase: mdh.
L-Aspartate <=> 4-Phospho-L-aspartate. ATP + L-Aspartate <=> ADP + 4-Phospho-L-aspartate (R00480, EC 2.7.2.4). Catalysed by aspartate kinase: lysC (BVG79_00192).
4-Phospho-L-aspartate <=> L-Aspartate 4-semialdehyde. L-Aspartate 4-semialdehyde + Orthophosphate + NADP+ <=> 4-Phospho-L-aspartate + NADPH + H+ (R02291, EC 1.2.1.11). Catalysed by aspartate-semialdehyde dehydrogenase: asd (BVG79_00483).
2-Dehydro-3-deoxy-D-gluconate <=> 2-Dehydro-3-deoxy-6-phospho-D-gluconate. ATP + 2-Dehydro-3-deoxy-D-gluconate <=> ADP + 2-Dehydro-3-deoxy-6-phospho-D-gluconate (R01541, EC 2.7.1.45). Catalysed by 2-dehydro-3-deoxygluconokinase: kdgK (BVG79_p1000095).
3-Oxopropanoate <=> Acetyl-CoA. 3-Oxopropanoate + CoA + NAD+ <=> Acetyl-CoA + CO2 + NADH + H+ (R00705, EC 1.2.1.18, 1.2.1.27). Catalysed by malonate-semialdehyde dehydrogenase (acetylating) / methylmalonate-semialdehyde dehydrogenase: BVG79_01152.
3-Oxopropanoate <=> Acetyl-CoA. 3-Oxopropanoate + CoA + NADP+ <=> Acetyl-CoA + CO2 + NADPH + H+ (R00706, EC 1.2.1.18). Catalysed by malonate-semialdehyde dehydrogenase (acetylating) / methylmalonate-semialdehyde dehydrogenase: BVG79_01152.
Oxaloacetate <=> Phosphoenolpyruvate. ATP + Oxaloacetate <=> ADP + Phosphoenolpyruvate + CO2 (R00341, EC 4.1.1.49). Catalysed by phosphoenolpyruvate carboxykinase (ATP): pckA (BVG79_00243).
Sulfate <=> Adenylyl sulfate. ATP + Sulfate <=> Diphosphate + Adenylyl sulfate (R00529, EC 2.7.7.4). Catalysed by bifunctional enzyme CysN/CysC: nodQ (BVG79_02125); sulfate adenylyltransferase subunit 2: cysD (BVG79_02126).
Adenylyl sulfate <=> 3'-Phosphoadenylyl sulfate. ATP + Adenylyl sulfate <=> ADP + 3'-Phosphoadenylyl sulfate (R00509, EC 2.7.1.25). Catalysed by bifunctional enzyme CysN/CysC: nodQ.
2-Oxo-2,3-dihydrofuran-5-acetate <=> 3-Oxoadipate. 2-Oxo-2,3-dihydrofuran-5-acetate + H2O <=> 3-Oxoadipate (R02991, EC 3.1.1.24). Catalysed by 3-oxoadipate enol-lactonase: pcaD (BVG79_01946).
Acetaldehyde <=> Acetate. Acetaldehyde + NAD+ + H2O <=> Acetate + NADH + H+ (R00710, EC 1.2.1.3). Catalysed by aldehyde dehydrogenase (NAD+): BVG79_01997, BVG79_02045.
(S)-Malate <=> Glyoxylate. (S)-Malate + CoA <=> Acetyl-CoA + H2O + Glyoxylate (R00472, EC 2.3.3.9). Catalysed by malate synthase: aceB (BVG79_01449).
Pyruvate <=> Phosphoenolpyruvate. ATP + Pyruvate <=> ADP + Phosphoenolpyruvate (R00200, EC 2.7.1.40). Catalysed by pyruvate kinase: pyk (BVG79_00225).
Pyruvate <=> Acetyl-CoA. Pyruvate + CoA + NAD+ <=> Acetyl-CoA + CO2 + NADH + H+ (R00209, EC 1.2.1.104). Catalysed by pyruvate dehydrogenase E1 component subunit alpha: pdhA (BVG79_00935); pyruvate dehydrogenase E1 component subunit beta: pdhB (BVG79_00934); dihydrolipoyl dehydrogenase: lpdA (BVG79_00125), pdhD (BVG79_01565); pyruvate dehydrogenase E2 component (dihydrolipoyllysine-residue acetyltransferase): aceF (BVG79_00933).
